One subsystem of SRR9275357.asm1 (Gibbons-Lab/2021_microbiome_course_data), a genome-scale metabolic model of an organism or community that the file does not name: 28 reactions and 32 genes.
The model file names no subsystems; reactions are grouped by the subsystem or pathway that their identifiers have in BiGG, VMH, KEGG or MetaCyc, so a group may be only a fragment of its pathway.

- L-Aspartate + GTP + IMP => N6-(1,2-Dicarboxyethyl)-AMP + GDP + 2 H+ + Phosphate in the cytosol. Adenylosuccinate synthase (EC 6.3.4.4), encoded by k141_63_78.
- N6-(1,2-Dicarboxyethyl)-AMP <=> AMP + Fumarate in the cytosol. Adenylsuccinate lyase (EC 4.3.2.2), encoded by k141_36_57 or k141_71_77.
- (S)-2-[5-Amino-1-(5-phospho-D-ribosyl)imidazole-4-carboxamido]succinate <=> 5-Amino-1-(5-Phospho-D-ribosyl)imidazole-4-carboxamide + Fumarate in the cytosol. Adenylosuccinate lyase (EC 4.3.2.2), encoded by k141_36_57 or k141_71_77.
- 10-Formyltetrahydrofolate + 5-Amino-1-(5-Phospho-D-ribosyl)imidazole-4-carboxamide <=> 5-Formamido-1-(5-phospho-D-ribosyl)imidazole-4-carboxamide + 5,6,7,8-Tetrahydrofolate in the cytosol. Phosphoribosylaminoimidazolecarboxamide formyltransferase (EC 2.1.2.3), encoded by k141_42_16.
- H2O + IMP <=> 5-Formamido-1-(5-phospho-D-ribosyl)imidazole-4-carboxamide in the cytosol. IMP cyclohydrolase (EC 2.1.2.3, 3.5.4.10), encoded by k141_42_16.
- 10-Formyltetrahydrofolate + N1-(5-Phospho-D-ribosyl)glycinamide <=> N2-Formyl-N1-(5-phospho-D-ribosyl)glycinamide + H+ + 5,6,7,8-Tetrahydrofolate in the cytosol. Phosphoribosylglycinamide formyltransferase (EC 2.1.2.2), encoded by k141_16_21 or k141_16_40.
- ATP + N2-Formyl-N1-(5-phospho-D-ribosyl)glycinamide + L-Glutamine + H2O => ADP + 2-(Formamido)-N1-(5-phospho-D-ribosyl)acetamidine + L-Glutamate + 2 H+ + Phosphate in the cytosol. Phosphoribosylformylglycinamidine synthase (EC 6.3.5.3), encoded by k141_16_23.
- ATP + 2-(Formamido)-N1-(5-phospho-D-ribosyl)acetamidine => ADP + 5-amino-1-(5-phospho-D-ribosyl)imidazole + H+ + Phosphate in the cytosol. Phosphoribosylaminoimidazole synthase (EC 6.3.3.1), encoded by k141_16_39 or k141_16_40.
- 5-amino-1-(5-phospho-D-ribosyl)imidazole + ATP + Bicarbonate => 5-phosphoribosyl-5-carboxyaminoimidazole + ADP + H+ + Phosphate in the cytosol. Phosphoribosylaminoimidazole carboxylase (EC 6.3.4.18), encoded by k141_16_46 or k141_16_47.
- 5-amino-1-(5-phospho-D-ribosyl)imidazole-4-carboxylate <=> 5-phosphoribosyl-5-carboxyaminoimidazole in the cytosol. Phosphoribosylaminoimidazole carboxylase (mutase rxn) (EC 5.4.99.18), encoded by k141_16_47.
- (S)-Dihydroorotate + Fumarate => Orotate + Succinate in the cytosol. Fumarate dependent DHORD (EC 1.3.98.1), encoded by k141_20_60.
- Orotidine 5'-phosphate + Diphosphate <=> Orotate + 5-Phospho-alpha-D-ribose 1-diphosphate in the cytosol. Orotate phosphoribosyltransferase (EC 2.4.2.10), encoded by k141_42_12 or k141_52_11.
- L-Glutamine + H2O + 5-Phospho-alpha-D-ribose 1-diphosphate => L-Glutamate + Diphosphate + 5-Phospho-beta-D-ribosylamine in the cytosol. Glutamine phosphoribosyldiphosphate amidotransferase (EC 2.4.2.14), encoded by k141_16_38.
- ATP + Glycine + 5-Phospho-beta-D-ribosylamine <=> ADP + N1-(5-Phospho-D-ribosyl)glycinamide + H+ + Phosphate in the cytosol. Phosphoribosylglycinamide synthase (EC 6.3.4.13), encoded by k141_16_40.
- ATP + Formate + N1-(5-Phospho-D-ribosyl)glycinamide => ADP + N2-Formyl-N1-(5-phospho-D-ribosyl)glycinamide + H+ + Phosphate in the cytosol. GAR transformylase-T (EC 2.1.2.-), encoded by k141_16_21.
- L-Aspartate + Carbamoyl phosphate => N-Carbamoyl-L-aspartate + H+ + Phosphate in the cytosol. Aspartate carbamoyltransferase (EC 2.1.3.2), encoded by k141_18_61 or k141_52_5 or (k141_52_5 and k141_52_6).
- (S)-Dihydroorotate + H2O <=> N-Carbamoyl-L-aspartate + H+ in the cytosol. Dihydroorotase (EC 3.5.2.3), encoded by k141_52_5 or k141_52_7.
- ATP + L-Glutamine + H2O + UTP => ADP + CTP + L-Glutamate + 2 H+ + Phosphate in the cytosol. CTP synthase (glutamine) (EC 6.3.4.2), encoded by k141_57_45.
- (S)-Dihydroorotate + Ubiquinone-8 => Orotate + Ubiquinol-8 in the cytosol. Dihydoorotic acid dehydrogenase (quinone8), encoded by k141_20_60 or k141_52_10.
- (S)-Dihydroorotate + Menaquinone 8 => Menaquinol 8 + Orotate in the cytosol. Dihydroorotic acid (menaquinone-8), encoded by k141_20_60 or k141_52_10 or (k141_52_10 and k141_52_9).
- (S)-Dihydroorotate + O2 => Hydrogen peroxide + Orotate in the cytosol. Dihydoorotic acid dehydrogenase  irreversible (EC 1.3.99.11), encoded by k141_52_10 and k141_52_9.
- H2O + IMP + Nicotinamide adenine dinucleotide => H+ + Nicotinamide adenine dinucleotide - reduced + Xanthosine 5'-phosphate in the cytosol. IMP dehydrogenase (EC 1.1.1.205), encoded by k141_29_22 or k141_43_22 or (k141_29_22 and k141_43_22).
- ATP + Ammonium + Xanthosine 5'-phosphate => AMP + GMP + 2 H+ + Diphosphate in the cytosol. GMP synthase (EC 6.3.5.2), encoded by k141_1_27 or k141_70_44.
- DATP + GMP <=> DADP + GDP in the cytosol. Guanylate kinase  GMPdATP (EC 2.7.4.8), encoded by k141_18_59.
- ATP + L-Glutamine + H2O + Xanthosine 5'-phosphate => AMP + L-Glutamate + GMP + 2 H+ + Diphosphate in the cytosol. GMP synthase (EC 6.3.5.2), encoded by k141_1_27 or k141_70_44.
- H+ + Orotidine 5'-phosphate => CO2 + UMP in the cytosol. Orotidine-5'-phosphate decarboxylase (EC 4.1.1.23), encoded by k141_52_11 or k141_52_8.
- 5-amino-1-(5-phospho-D-ribosyl)imidazole-4-carboxylate + L-Aspartate + ATP => (S)-2-[5-Amino-1-(5-phospho-D-ribosyl)imidazole-4-carboxamido]succinate + ADP + H+ + Phosphate in the cytosol. Phosphoribosylaminoimidazolesuccinocarboxamide synthase (EC 6.3.2.6), encoded by k141_16_22.
- Alpha-D-Ribose 5-phosphate + Uracil <=> H2O + Pseudouridine 5 phosphate in the cytosol. YUMP synthetase, encoded by k141_20_18 or k141_37_2 or k141_46_45 or (k141_18_7 and k141_37_2).

Subsystem: Purine and Pyrimidine Biosynthesis